# Cardiolipin Biosynthesis CL(20:3(11Z,14Z,17Z)/22:6(4Z,7Z,10Z,13Z,16Z,19Z)/20:3(11Z,14Z,17Z)/20:2(11Z,14Z)) (SMP0256345)

Organism: Homo sapiens
Category: Metabolite Pathway / Metabolic

## Description
Cardiolipin (CL) is an important component of the inner mitochondrial membrane where it constitutes about 20% of the total lipid composition. It is essential for the optimal function of numerous enzymes that are involved in mitochondrial energy metabolism (Wikipedia). Cardiolipin biosynthesis occurs mainly in the mitochondria, but there also exists an alternative synthesis route for CDP-diacylglycerol that takes place in the endoplasmic reticulum. This second route may supplement this pathway. All membrane-localized enzymes are coloured dark green in the image. First, dihydroxyacetone phosphate (or glycerone phosphate) from glycolysis is used by the cytosolic enzyme glycerol-3-phosphate dehydrogenase [NAD(+)] to synthesize sn-glycerol 3-phosphate. Second, the mitochondrial outer membrane enzyme glycerol-3-phosphate acyltransferase esterifies an acyl-group to the sn-1 position of sn-glycerol 3-phosphate to form 1-acyl-sn-glycerol 3-phosphate (lysophosphatidic acid or LPA). Third, the enzyme 1-acyl-sn-glycerol-3-phosphate acyltransferase converts LPA into phosphatidic acid (PA or 1,2-diacyl-sn-glycerol 3-phosphate) by esterifying an acyl-group to the sn-2 position of the glycerol backbone. PA is then transferred to the inner mitochondrial membrane to continue cardiolipin synthesis. Fourth, magnesium-dependent phosphatidate cytidylyltransferase catalyzes the conversion of PA into CDP-diacylglycerol. Fifth, CDP-diacylglycerol--glycerol-3-phosphate 3-phosphatidyltransferase synthesizes phosphatidylglycerophosphate (PGP). Sixth, phosphatidylglycerophosphatase and protein-tyrosine phosphatase dephosphorylates PGP to form phosphatidylglycerol (PG). Last, cardiolipin synthase catalyzes the synthesis of cardiolipin by transferring a phosphatidyl group from a second CDP-diacylglycerol to PG. It requires a divalent metal cation cofactor.

## Proteins
Glycerol-3-phosphate dehydrogenase [NAD(+)], cytoplasmic (GPD1, P21695); 1-Acyl-sn-glycerol-3-phosphate acyltransferase epsilon (AGPAT5, Q9NUQ2); Phosphatidate cytidylyltransferase 2 (CDS2, O95674); CDP-diacylglycerol--glycerol-3-phosphate 3-phosphatidyltransferase, mitochondrial (PGS1, Q32NB8); Phosphatidylglycerophosphatase and protein-tyrosine phosphatase 1 (PTPMT1, Q8WUK0); Cardiolipin synthase (CRLS1, Q9UJA2); Glycerol-3-phosphate acyltransferase

## Genes in the diagram
GPAM

## Metabolites
Coenzyme A; Cytidine monophosphate; Cytidine triphosphate; Dihydroxyacetone phosphate; Docosahexaenoyl-CoA; Eicosatrienoyl-CoA; Glycerol 3-phosphate; Hydrogen Ion; NAD; NADH; PG(16:0/16:0); Phosphate; Pyrophosphate; Water

## Reactions among these elements
1. Dihydroxyacetone phosphate + NADH => Glycerol 3-phosphate + NAD; catalyst: Glycerol-3-phosphate dehydrogenase [NAD(+)], cytoplasmic (GPD1)

## References
PMID 16678169, PMID 21173190, PMID 22409430, PMID 18238778, PMID 24549054, PMID 7772607, PMID 14702039, PMID 17974005